One subsystem of gapfilled_cpd00220_c0 (C-CoMP-STC/GEM-mit1002), a genome-scale metabolic model of an organism or community that the file does not name: 6 reactions and 5 genes.
The model file names no subsystems; reactions are grouped by the subsystem or pathway that their identifiers have in BiGG, VMH, KEGG or MetaCyc, so a group may be only a fragment of its pathway.

1. adenylyltransferase and sulfurtransferase MOCS3, EC 2.7.7.80
   PPi + Carboxyadenylated-MPT-synthases → ATP + MPT-Synthases [c0]  (cytosol)
   Genes: 2247

2. thiocarboxylated molybdopterin synthase:cyclic pyranopterin monophosphate sulfurtransferase, EC 2.8.1.12
   Molybdopterin + 2 MPT-Synthases [c0] → H2O + 8-amino-2,12,12-trihydroxy-4,4a,5a,6,9,10,11,11a,12,12a-decahydro-[1,3,2]dioxaphosphinino[4',5':5,6]pyrano[3,2-g]pteridine 2-oxide + 2 Thiocarboxylated-MPT-synthases  (cytosol)
   Genes: 2243

3. rxn41896_c0, EC 2.8.1.12
   H2O + 8-amino-2,12,12-trihydroxy-4,4a,5a,6,9,10,11,11a,12,12a-decahydro-[1,3,2]dioxaphosphinino[4',5':5,6]pyrano[3,2-g]pteridine 2-oxide + 2 Thiocarboxylated-MPT-synthases ⇌ 4 H+ + Molybdopterin + 2 C-terminal Gly-Gly residue  (cytosol)
   Genes: 2243

4. rxn45996_c0, EC 4.6.1.17
   H2O + (8S)-3',8-cyclo-7,8-dihydroguanosine 5'-triphosphate ⇌ PPi + 8-amino-2,12,12-trihydroxy-4,4a,5a,6,9,10,11,11a,12,12a-decahydro-[1,3,2]dioxaphosphinino[4',5':5,6]pyrano[3,2-g]pteridine 2-oxide  (cytosol)
   Genes: 2245

5. rxn45425_c0, EC 4.1.99.22
   S-Adenosyl-L-methionine + GTP + A(H2) ⇌ L-Methionine + H+ + 5'-Deoxyadenosine + an oxidized electron carrier + (8S)-3',8-cyclo-7,8-dihydroguanosine 5'-triphosphate  (cytosol)
   Genes: 1351

6. adenylyl-molybdopterin:molybdate molybdate transferase (AMP-forming), EC 2.10.1.1
   H+ + Molybdate + 5'-O-{[({[(5aR,8R,9aR)-2-amino-4-oxo-6-sulfanyl-7-sulfido-3,5,5a,8,9a,10-hexahydro-4H-pyrano[3,2-g]pteridin-8-yl]methoxy}phosphinato)oxy]phosphinato}adenosine → H2O + AMP + Mo-molybdopterin  (cytosol)
   Genes: 2147

Subsystem: molybdenum cofactor biosynthesis